# Fatty acid degradation - Burkholderia multivorans DDS 15A-1
KEGG pathway bmk00071
Organism: Burkholderia multivorans DDS 15A-1 (Prokaryotes > Bacteria > Betaproteobacteria > Burkholderia)
Genes are placed on KEGG's reference pathway by orthology. The organism may not use every step.
Class: Metabolism > Lipid metabolism

## beta-Oxidation (module M00087, complete in this genome)
1. Palmitoyl-CoA => trans-Hexadec-2-enoyl-CoA. Palmitoyl-CoA + FAD <=> trans-Hexadec-2-enoyl-CoA + FADH2 (R01279, EC 1.3.8.7). Catalysed by acyl-CoA dehydrogenase: DM80_3557, DM80_3329, DM80_1410, DM80_4484.
2. trans-Hexadec-2-enoyl-CoA <=> (S)-3-Hydroxyhexadecanoyl-CoA. (S)-3-Hydroxyhexadecanoyl-CoA <=> trans-Hexadec-2-enoyl-CoA + H2O (R04738, EC 4.2.1.17). Catalysed by enoyl-CoA hydratase: DM80_1131.
3. (S)-3-Hydroxyhexadecanoyl-CoA <=> 3-Oxopalmitoyl-CoA. (S)-3-Hydroxyhexadecanoyl-CoA + NAD+ <=> 3-Oxopalmitoyl-CoA + NADH + H+ (R04737, EC 1.1.1.35). Catalysed by 3-hydroxyacyl-CoA dehydrogenase: DM80_2038, DM80_2195, DM80_3120.
4. 3-Oxopalmitoyl-CoA <=> Tetradecanoyl-CoA + Acetyl-CoA. Tetradecanoyl-CoA + Acetyl-CoA <=> CoA + 3-Oxopalmitoyl-CoA (R03991, EC 2.3.1.16). Catalysed by acetyl-CoA acyltransferase: DM80_2196.
5. Tetradecanoyl-CoA => trans-Tetradec-2-enoyl-CoA. Tetradecanoyl-CoA + FAD <=> trans-Tetradec-2-enoyl-CoA + FADH2 (R03990, EC 1.3.8.7). Catalysed by acyl-CoA dehydrogenase: DM80_3557, DM80_3329, DM80_1410, DM80_4484.
6. trans-Tetradec-2-enoyl-CoA <=> (S)-3-Hydroxytetradecanoyl-CoA. (S)-3-Hydroxytetradecanoyl-CoA <=> trans-Tetradec-2-enoyl-CoA + H2O (R04740, EC 4.2.1.17). Catalysed by enoyl-CoA hydratase: DM80_1131.
7. (S)-3-Hydroxytetradecanoyl-CoA <=> 3-Oxotetradecanoyl-CoA. (S)-3-Hydroxytetradecanoyl-CoA + NAD+ <=> 3-Oxotetradecanoyl-CoA + NADH (R04739, EC 1.1.1.35). Catalysed by 3-hydroxyacyl-CoA dehydrogenase: DM80_2038, DM80_2195, DM80_3120.
8. 3-Oxotetradecanoyl-CoA <=> Lauroyl-CoA + Acetyl-CoA. Lauroyl-CoA + Acetyl-CoA <=> CoA + 3-Oxotetradecanoyl-CoA (R03858, EC 2.3.1.16). Catalysed by acetyl-CoA acyltransferase: DM80_2196.
9. Lauroyl-CoA => 2-trans-Dodecenoyl-CoA. Lauroyl-CoA + FAD <=> 2-trans-Dodecenoyl-CoA + FADH2 (R03857, EC 1.3.8.7). Catalysed by acyl-CoA dehydrogenase: DM80_3557, DM80_3329, DM80_1410, DM80_4484.
10. 2-trans-Dodecenoyl-CoA <=> (S)-3-Hydroxydodecanoyl-CoA. (S)-3-Hydroxydodecanoyl-CoA <=> 2-trans-Dodecenoyl-CoA + H2O (R04170, EC 4.2.1.17). Catalysed by enoyl-CoA hydratase: DM80_1131.
11. (S)-3-Hydroxydodecanoyl-CoA <=> 3-Oxododecanoyl-CoA. (S)-3-Hydroxydodecanoyl-CoA + NAD+ <=> 3-Oxododecanoyl-CoA + NADH + H+ (R04741, EC 1.1.1.35). Catalysed by 3-hydroxyacyl-CoA dehydrogenase: DM80_2038, DM80_2195, DM80_3120.
12. 3-Oxododecanoyl-CoA <=> Decanoyl-CoA + Acetyl-CoA. Decanoyl-CoA + Acetyl-CoA <=> CoA + 3-Oxododecanoyl-CoA (R04742, EC 2.3.1.16). Catalysed by acetyl-CoA acyltransferase: DM80_2196.
13. Decanoyl-CoA => trans-Dec-2-enoyl-CoA. Decanoyl-CoA + FAD <=> trans-Dec-2-enoyl-CoA + FADH2 (R04754, EC 1.3.8.7). Catalysed by acyl-CoA dehydrogenase: DM80_3557, DM80_3329, DM80_1410, DM80_4484.
14. trans-Dec-2-enoyl-CoA <=> (S)-Hydroxydecanoyl-CoA. (S)-Hydroxydecanoyl-CoA <=> trans-Dec-2-enoyl-CoA + H2O (R04744, EC 4.2.1.17). Catalysed by enoyl-CoA hydratase: DM80_1131.
15. (S)-Hydroxydecanoyl-CoA <=> 3-Oxodecanoyl-CoA. (S)-Hydroxydecanoyl-CoA + NAD+ <=> 3-Oxodecanoyl-CoA + NADH + H+ (R04743, EC 1.1.1.35). Catalysed by 3-hydroxyacyl-CoA dehydrogenase: DM80_2038, DM80_2195, DM80_3120.
16. 3-Oxodecanoyl-CoA <=> Octanoyl-CoA + Acetyl-CoA. Octanoyl-CoA + Acetyl-CoA <=> CoA + 3-Oxodecanoyl-CoA (R03778, EC 2.3.1.16). Catalysed by acetyl-CoA acyltransferase: DM80_2196.
17. Octanoyl-CoA => trans-Oct-2-enoyl-CoA. Octanoyl-CoA + FAD <=> trans-Oct-2-enoyl-CoA + FADH2 (R03777, EC 1.3.8.7). Catalysed by acyl-CoA dehydrogenase: DM80_3557, DM80_3329, DM80_1410, DM80_4484.
18. trans-Oct-2-enoyl-CoA <=> (S)-3-Hydroxyoctanoyl-CoA. (S)-3-Hydroxyoctanoyl-CoA <=> trans-Oct-2-enoyl-CoA + H2O (R04746, EC 4.2.1.17). Catalysed by enoyl-CoA hydratase: DM80_1131.
19. (S)-3-Hydroxyoctanoyl-CoA <=> 3-Oxooctanoyl-CoA. (S)-3-Hydroxyoctanoyl-CoA + NAD+ <=> 3-Oxooctanoyl-CoA + NADH + H+ (R04745, EC 1.1.1.35). Catalysed by 3-hydroxyacyl-CoA dehydrogenase: DM80_2038, DM80_2195, DM80_3120.
20. 3-Oxooctanoyl-CoA <=> Hexanoyl-CoA + Acetyl-CoA. Hexanoyl-CoA + Acetyl-CoA <=> CoA + 3-Oxooctanoyl-CoA (R04747, EC 2.3.1.16). Catalysed by acetyl-CoA acyltransferase: DM80_2196.
21. Hexanoyl-CoA => trans-Hex-2-enoyl-CoA. Hexanoyl-CoA + FAD <=> trans-Hex-2-enoyl-CoA + FADH2 (R04751, EC 1.3.8.7). Catalysed by acyl-CoA dehydrogenase: DM80_3557, DM80_3329, DM80_1410, DM80_4484.
22. trans-Hex-2-enoyl-CoA <=> (S)-Hydroxyhexanoyl-CoA. (S)-Hydroxyhexanoyl-CoA <=> trans-Hex-2-enoyl-CoA + H2O (R04749, EC 4.2.1.17). Catalysed by enoyl-CoA hydratase: DM80_1131.
23. (S)-Hydroxyhexanoyl-CoA <=> 3-Oxohexanoyl-CoA. (S)-Hydroxyhexanoyl-CoA + NAD+ <=> 3-Oxohexanoyl-CoA + NADH + H+ (R04748, EC 1.1.1.35). Catalysed by 3-hydroxyacyl-CoA dehydrogenase: DM80_2038, DM80_2195, DM80_3120.
24. 3-Oxohexanoyl-CoA <=> Butanoyl-CoA + Acetyl-CoA. Acetyl-CoA + Butanoyl-CoA <=> CoA + 3-Oxohexanoyl-CoA (R01177, EC 2.3.1.16, 2.3.1.9). Catalysed by acetyl-CoA C-acetyltransferase: DM80_3237, DM80_2161, DM80_5561, DM80_5580, DM80_3122; acetyl-CoA acyltransferase: DM80_2196.
25. Butanoyl-CoA => Crotonoyl-CoA. Butanoyl-CoA + FAD <=> FADH2 + Crotonoyl-CoA (R01175, EC 1.3.8.7). Catalysed by acyl-CoA dehydrogenase: DM80_3557, DM80_3329, DM80_1410, DM80_4484.
26. Crotonoyl-CoA <=> (S)-3-Hydroxybutanoyl-CoA. (S)-3-Hydroxybutanoyl-CoA <=> Crotonoyl-CoA + H2O (R03026, EC 4.2.1.17). Catalysed by enoyl-CoA hydratase: DM80_1131.
27. (S)-3-Hydroxybutanoyl-CoA <=> Acetoacetyl-CoA. (S)-3-Hydroxybutanoyl-CoA + NAD+ <=> Acetoacetyl-CoA + NADH + H+ (R01975, EC 1.1.1.35). Catalysed by 3-hydroxyacyl-CoA dehydrogenase: DM80_2038, DM80_2195, DM80_3120.
28. Acetoacetyl-CoA <=> Acetyl-CoA. 2 Acetyl-CoA <=> CoA + Acetoacetyl-CoA (R00238, EC 2.3.1.16, 2.3.1.9). Catalysed by acetyl-CoA C-acetyltransferase: DM80_3237, DM80_2161, DM80_5561, DM80_5580, DM80_3122; acetyl-CoA acyltransferase: DM80_2196.

## Further reactions
* Hexadecanoic acid <=> Palmitoyl-CoA. ATP + Hexadecanoic acid + CoA <=> AMP + Palmitoyl-CoA + Diphosphate (R01280, EC 6.2.1.3). Catalysed by long-chain-fatty-acid---CoA ligase: DM80_1123, DM80_5575, DM80_123, DM80_3948, DM80_2406.
* Glutaryl-CoA => Crotonoyl-CoA. Glutaryl-CoA + FAD <=> FADH2 + Crotonoyl-CoA + CO2 (R02487, EC 1.3.8.6). Catalysed by glutaryl-CoA dehydrogenase: DM80_872.
* Primary alcohol <=> Aldehyde. Primary alcohol + NAD+ <=> Aldehyde + NADH + H+ (R00623, EC 1.1.1.1). Catalysed by alcohol dehydrogenase: DM80_5989, DM80_3255; S-(hydroxymethyl)glutathione dehydrogenase / alcohol dehydrogenase: DM80_2361, DM80_6016; alcohol dehydrogenase, propanol-preferring: DM80_4368, DM80_6352.
* Aldehyde <=> Fatty acid. Aldehyde + NAD+ + H2O <=> Fatty acid + NADH + H+ (R00631, EC 1.2.1.3). Catalysed by aldehyde dehydrogenase (NAD+): DM80_2544, DM80_6463, DM80_6523, DM80_3258, DM80_4156.
* Fatty acid => omega-Hydroxy fatty acid. Fatty acid + Oxygen + 2 Reduced rubredoxin + 2 H+ <=> omega-Hydroxy fatty acid + 2 Oxidized rubredoxin + H2O (R01347, EC 1.14.15.3). Catalysed by alkane 1-monooxygenase: DM80_719.
* Oxidized rubredoxin => Reduced rubredoxin. 2 Reduced rubredoxin + NAD+ + H+ <=> 2 Oxidized rubredoxin + NADH (R02000, EC 1.18.1.3). Catalysed by 3-phenylpropionate/trans-cinnamate dioxygenase ferredoxin reductase component: DM80_1417, DM80_5302, thcD (DM80_2239).
* Reduced rubredoxin + Alkane => Primary alcohol + Oxidized rubredoxin. Alkane + 2 Reduced rubredoxin + Oxygen + 2 H+ <=> 2 Oxidized rubredoxin + Primary alcohol + H2O (R02281, EC 1.14.15.3). Catalysed by alkane 1-monooxygenase: DM80_719.

## Modules complete in this genome
* beta-Oxidation, acyl-CoA synthesis (M00086)
* beta-Oxidation (M00087)
